Biosynthesis of nucleotide sugars - Archaeoglobus fulgidus DSM 8774
KEGG pathway afg01250
Organism: Archaeoglobus fulgidus DSM 8774 (Prokaryotes > Archaea > Methanobacteriota > Archaeoglobus)
Projected from a reference pathway through KEGG orthologs, so not all of it need apply to this organism.
Class: Pathway map

dTDP-L-Rha biosynthesis, Glc-1P => dTDP-L-Rha (module M00793, complete in this genome)
1) D-Glucose 1-phosphate => dTDP-glucose. dTTP + D-Glucose 1-phosphate <=> Diphosphate + dTDP-glucose (R02328, EC 2.7.7.24). Catalysed by glucose-1-phosphate thymidylyltransferase: AFULGI_00002280, AFULGI_00003220.
2) dTDP-glucose => dTDP-4-oxo-6-deoxy-D-glucose. dTDP-glucose <=> dTDP-4-oxo-6-deoxy-D-glucose + H2O (R06513, EC 4.2.1.46). Catalysed by dTDP-glucose 4,6-dehydratase: AFULGI_00003210.
3) dTDP-4-oxo-6-deoxy-D-glucose <=> dTDP-4-dehydro-beta-L-rhamnose (R06514, EC 5.1.3.13). Catalysed by dTDP-4-dehydrorhamnose 3,5-epimerase: AFULGI_00003190.
4) dTDP-4-dehydro-beta-L-rhamnose => dTDP-L-rhamnose. dTDP-L-rhamnose + NADP+ <=> dTDP-4-dehydro-beta-L-rhamnose + NADPH + H+ (R02777, EC 1.1.1.133). Catalysed by dTDP-4-dehydrorhamnose reductase: AFULGI_00003200.

GDP-Man biosynthesis, Fru-6P => GDP-Man (module M01000, complete in this genome)
1) D-Fructose 6-phosphate <=> D-Mannose 6-phosphate. D-Mannose 6-phosphate <=> D-Fructose 6-phosphate (R00772, EC 5.3.1.8). Catalysed by mannose-6-phosphate isomerase: AFULGI_00000330; mannose-1-phosphate guanylyltransferase / mannose-6-phosphate isomerase: AFULGI_00011930.
2) D-Mannose 6-phosphate <=> D-Mannose 1-phosphate (R01818, EC 5.4.2.8). Catalysed by phosphomannomutase / phosphoglucomutase: AFULGI_00004640.
3) D-Mannose 1-phosphate => GDP-mannose. GTP + D-Mannose 1-phosphate <=> Diphosphate + GDP-mannose (R00885, EC 2.7.7.13). Catalysed by mannose-1-phosphate guanylyltransferase / mannose-6-phosphate isomerase: AFULGI_00011930.

Further reactions
alpha-D-Glucose 6-phosphate => D-Glucose 1-phosphate. D-Glucose 1-phosphate <=> alpha-D-Glucose 6-phosphate (R00959, EC 5.4.2.2). Catalysed by phosphomannomutase / phosphoglucomutase: AFULGI_00004640.
UDP-glucose => UDP-glucuronate. UDP-glucose + H2O + 2 NAD+ <=> UDP-glucuronate + 2 NADH + 2 H+ (R00286, EC 1.1.1.22). Catalysed by UDPglucose 6-dehydrogenase: AFULGI_00002980, AFULGI_00006710.
UDP-glucose <=> UDP-alpha-D-galactose (R00291, EC 5.1.3.2). Catalysed by UDP-glucose 4-epimerase: AFULGI_00003620.

Modules complete in this genome
dTDP-L-Rha biosynthesis, Glc-1P => dTDP-L-Rha (M00793)
GDP-Man biosynthesis, Fru-6P => GDP-Man (M01000)
